Organism: Homo sapiens
Category: Metabolite Pathway / Metabolic

## Reactions and transport
1. NADH + Dihydroxyacetone phosphate + Hydrogen Ion => NAD + Glycerol 3-phosphate; enzyme: Glycerol-3-phosphate dehydrogenase [NAD(+)], cytoplasmic (GPD1)
2. Tetradecanoyl-CoA + Glycerol 3-phosphate => Coenzyme A + LPA(14:0/0:0); enzyme: Glycerol-3-phosphate acyltransferase 1, mitochondrial (GPAM)
3. LPA(14:0/0:0) + Eicosatetraenoyl-CoA => Coenzyme A + PA(14:0/20:4(8Z,11Z,14Z,17Z)); enzyme: 1-acyl-sn-glycerol-3-phosphate acyltransferase alpha (AGPAT1)
4. Water + PA(14:0/20:4(8Z,11Z,14Z,17Z)) => DG(14:0/20:4(8Z,11Z,14Z,17Z)/0:0) + Phosphate; enzyme: Phosphatidate phosphatase LPIN1 (LPIN1)
5. DG(14:0/20:4(8Z,11Z,14Z,17Z)/0:0) + Docosanoyl-CoA => Coenzyme A + TG(14:0/20:4(8Z,11Z,14Z,17Z)/22:0); enzyme: Diacylglycerol O-acyltransferase 1 (DGAT1)

## Linked pathways
Glycolysis via Dihydroxyacetone phosphate

## Proteins
Glycerol-3-phosphate acyltransferase 1, mitochondrial (GPAM, Q9HCL2); Glycerol-3-phosphate dehydrogenase [NAD(+)], cytoplasmic (GPD1, P21695); 1-acyl-sn-glycerol-3-phosphate acyltransferase alpha (AGPAT1, Q99943); Diacylglycerol O-acyltransferase 1 (DGAT1, O75907); Phosphatidate phosphatase LPIN1 (LPIN1, Q14693)

## Metabolites
Coenzyme A; DG(14:0/20:4(8Z,11Z,14Z,17Z)/0:0); Dihydroxyacetone phosphate; Docosanoyl-CoA; Eicosatetraenoyl-CoA; Glycerol 3-phosphate; Hydrogen Ion; LPA(14:0/0:0); NAD; NADH; PA(14:0/20:4(8Z,11Z,14Z,17Z)); Phosphate; TG(14:0/20:4(8Z,11Z,14Z,17Z)/22:0); Tetradecanoyl-CoA; Water

## Summary
A triglyceride (TG, triacylglycerol, TAG, or triacylglyceride) is an ester derived from glycerol and three fatty acids. Triglycerides are the main constituents of body fat in humans and other animals, as well as vegetable fat. They are also present in the blood to enable the bidirectional transference of adipose fat and blood glucose from the liver, and are a major component of human skin oils. (Wikipedia) De novo biosynthesis of triglycerides is also known as the phosphatidic acid pathway, and it is mainly associated with the liver and adipose tissue. All membrane-localized enzymes are coloured dark green in the image. First, dihydroxyacetone phosphate (or glycerone phosphate) from glycolysis is used by the cytosolic enzyme glycerol-3-phosphate dehydrogenase [NAD(+)] to synthesize sn-glycerol 3-phosphate. Second, the mitochondrial outer membrane enzyme glycerol-3-phosphate acyltransferase esterifies an acyl-group to the sn-1 position of sn-glycerol 3-phosphate to form 1-acyl-sn-glycerol 3-phosphate (lysophosphatidic acid or LPA). The next three steps are localized to the endoplasmic reticulum membrane. The enzyme 1-acyl-sn-glycerol-3-phosphate acyltransferase converts LPA into phosphatidic acid (1,2-diacyl-sn-glycerol 3-phosphate) by esterifying an acyl-group to the sn-2 position of the glycerol backbone. Next, magnesium-dependent phosphatidate phosphatase catalyzes the conversion of phosphatidic acid into diacylglycerol. Last, the enzyme diacylglycerol O-acyltransferase synthesizes triacylglycerol from diacylglycerol and a fatty acyl-CoA.

## References
PMID 18238778, PMID 21873652, PMID 16214399, PMID 8944226, PMID 24549054, PMID 7772607, PMID 14702039, PMID 17974005

Pathway: De Novo Triacylglycerol Biosynthesis TG(14:0/20:4(8Z,11Z,14Z,17Z)/22:0) (SMP0016820, PW017695)